One subsystem of panAtopobium_vaginae (korem-lab/pymgpipe), a genome-scale metabolic model of an organism or community that the file does not name: 6 reactions.

- D-Glucose 1-phosphate + proton + UTP <=> Diphosphate + UDPglucose in the cytosol. UTP-Glucose-1-Phosphate Uridylyltransferase, no gene assigned.
- UDPglucose <=> UDP-D-galactose(2-) in the cytosol. UDPglucose 4-Epimerase (EC 5.1.3.2), no gene assigned.
- (2R,3R,4S,5R,6R)-3,4,5-trihydroxy-6-(hydroxymethyl)oxan-2-yl phosphate + proton + UTP <=> Diphosphate + UDP-D-galactose(2-) in the cytosol. Galactose-1-Phosphate Uridylyltransferase (EC 2.7.7.10, 2.7.7.64), no gene assigned.
- Water + Lactose => D-Galactose + D-glucose in the cytosol. b-galactosidase (EC 3.2.1.108, 3.2.1.23), no gene assigned.
- ATP + D-Galactose => ADP + (2R,3R,4S,5R,6R)-3,4,5-trihydroxy-6-(hydroxymethyl)oxan-2-yl phosphate + proton in the cytosol. Galactokinase, no gene assigned.
- D-Tagatose 1,6-biphosphate <=> Dihydroxyacetone phosphate + Glyceraldehyde 3-phosphate in the cytosol. Tagatose-bisphosphate aldolase (EC 4.1.2.40), no gene assigned.

Subsystem: Galactose metabolism